A KEGG organism pathway
Organism: Defluviicoccus sp. SSA4 (Prokaryotes > Bacteria > Alphaproteobacteria > Defluviicoccus)
Projected from a reference pathway through KEGG orthologs, so not all of it need apply to this organism.

[Reactions]
Nitrogen => Ammonia. 16 ATP + Nitrogen + 8 Reduced ferredoxin + 8 H+ + 16 H2O <=> 16 Orthophosphate + 16 ADP + 8 Oxidized ferredoxin + 2 Ammonia + Hydrogen (R05185, EC 1.18.6.1). Catalysed by nitrogenase molybdenum-iron protein alpha chain: nifD (HWD60_15155); nitrogenase iron protein NifH: nifH (HWD60_15150); nitrogenase molybdenum-iron protein beta chain: nifK (HWD60_15160).
Nitric oxide => Nitrous oxide. 2 Nitric oxide + 2 Ferrocytochrome c + 2 H+ <=> Nitrous oxide + 2 Ferricytochrome c + H2O (R00294, EC 1.7.2.5). Catalysed by nitric oxide reductase subunit B: HWD60_00685, HWD60_20295.

Name of this pathway: Nitrogen cycle - Defluviicoccus sp. SSA4
KEGG pathway dex01310
Class: Pathway map

[Modules complete in this genome]
Nitrogen fixation, nitrogen => ammonia (M00175)
